Membrane bioenergetics in Limosilactobacillus reuteri
Subsystem of Lreu (Lactobacillus_reuteri_MM41A_GEM), a genome-scale metabolic model of Limosilactobacillus reuteri. It holds 5 reactions and 8 genes.
The model file names no subsystems; reactions are grouped by the subsystem or pathway that their identifiers have in BiGG, VMH, KEGG or MetaCyc, so a group may be only a fragment of its pathway.

1. Flavin reductase, EC 1.5.1.30, 1.5.1.41
   H+ + NADPH + Riboflavin → NADP+ + Reduced_riboflavin  (cytosol)
   Genes: MBLCLPDI_01718
   Rhea 19377, 19378; KEGG R05707; MetaNetX MNXR99601

2. FMN reductase  NADPH dependent
   FMN + H+ + NADPH → Flavin mononucleotide reduced + NADP+  (cytosol)
   Genes: G_MBLCLPDI_01718

3. menaquinol oxidase 71 protons
   2 H+ [cytosol] + Menaquinol 7 [cytosol] + 0.5 O2 [cytosol] → H2O [cytosol] + 2 H+ [extracellular space] + Menaquinone 7 [cytosol]
   Genes: (MBLCLPDI_00555 and MBLCLPDI_00556) and MBLCLPDI_00557 and MBLCLPDI_00558

4. NADH dehydrogenase Menaquinone 7 no proton
   H+ + Menaquinone 7 + NADH → Menaquinol 7 + NAD+  (cytosol)
   Genes: MBLCLPDI_00559

5. Nitrate reductase
   2 H+ [cytosol] + Menaquinol 7 [cytosol] + Nitrate [cytosol] → H2O [cytosol] + 2 H+ [extracellular space] + Menaquinone 7 [cytosol] + Nitrite [cytosol]
   Genes: G_MBLCLPDI_01102